One subsystem of coreModel_gimme_rna (diCenzo-GC/Tn-Core), a genome-scale metabolic model of an organism or community that the file does not name: 5 reactions and 3 genes.
The model file names no subsystems; reactions are grouped by the subsystem or pathway that their identifiers have in BiGG, VMH, KEGG or MetaCyc, so a group may be only a fragment of its pathway.

1. D-erythrose 4-phosphate:NAD+ oxidoreductase, EC 1.2.1.72
   H2O + NAD + D-Erythrose4-phosphate → 2 H+ + NADH + 4-Phosphoerythronate  (cytosol)
   Genes: smc03979
   Note: PROTEIN_ASSOCIATION:gap;KEGG_RID:R01825;PROTEIN_CLASS:1.2.1.72

2. O-Phospho-4-hydroxy-L-threonine:2-oxoglutarate aminotransferase, EC 2.6.1.52
   2-Oxoglutarate + 4-(Phosphonooxy)-threonine ⇌ L-Glutamate + 2-Oxo-3-hydroxy-4-phosphobutanoate  (cytosol)
   Genes: smc00640
   Note: PROTEIN_ASSOCIATION:serC;KEGG_RID:R05085;PROTEIN_CLASS:2.6.1.52

3. rxn05116
   H+ + 2-Amino-3-oxo-4-phosphonooxybutyrate → CO2 + 3-Amino-2-oxopropyl phosphate  (cytosol)
   Genes: none (spontaneous)
   Note: PROTEIN_ASSOCIATION:Spontaneous;KEGG_RID:R07406

4. pyridoxine 5'-phosphate synthase, EC 2.6.99.2
   1-deoxy-D-xylulose5-phosphate + 3-Amino-2-oxopropyl phosphate → 2 H+ + 2 H2O + Phosphate + Pyridoxine phosphate  (cytosol)
   Genes: smc01407
   Note: PROTEIN_ASSOCIATION:pdxJ;KEGG_RID:R05838;PROTEIN_CLASS:2.6.99.2

5. rxn05144
   Glyceraldehyde3-phosphate + L-Glutamine + D-Ribulose5-phosphate → 2 H+ + 3 H2O + Phosphate + Pyridoxal phosphate + L-Glutamate  (cytosol)
   Genes: smc01407
   Note: PROTEIN_ASSOCIATION:PdxJ

Genes: smc03979, smc00640, smc01407

Subsystem: Vitamin B6 metabolism